Pathway: Metabolic pathways - Streptomyces vietnamensis (part 1 of 9)
KEGG pathway svt01100
Organism: Streptomyces vietnamensis (Prokaryotes > Bacteria > Actinomycetota > Streptomyces)
Projected from a reference pathway through KEGG orthologs, so not all of it need apply to this organism.
Class: Pathway map

[beta-Oxidation (module M00087, complete in this genome)]
(1) Palmitoyl-CoA <=> trans-Hexadec-2-enoyl-CoA. Palmitoyl-CoA + FAD <=> trans-Hexadec-2-enoyl-CoA + FADH2 (R01279, EC 1.3.8.7, 1.3.8.8). Catalysed by acyl-CoA dehydrogenase: SVTN_05145, SVTN_07940, SVTN_29060, SVTN_30190, SVTN_31815, SVTN_34245, SVTN_36680, SVTN_36685; long-chain-acyl-CoA dehydrogenase: SVTN_13695, SVTN_31420.
(2) trans-Hexadec-2-enoyl-CoA <=> (S)-3-Hydroxyhexadecanoyl-CoA. (S)-3-Hydroxyhexadecanoyl-CoA <=> trans-Hexadec-2-enoyl-CoA + H2O (R04738, EC 4.2.1.17). Catalysed by enoyl-CoA hydratase: SVTN_26345; 3-hydroxyacyl-CoA dehydrogenase / enoyl-CoA hydratase / 3-hydroxybutyryl-CoA epimerase: SVTN_31430.
(3) (S)-3-Hydroxyhexadecanoyl-CoA <=> 3-Oxopalmitoyl-CoA. (S)-3-Hydroxyhexadecanoyl-CoA + NAD+ <=> 3-Oxopalmitoyl-CoA + NADH + H+ (R04737, EC 1.1.1.35). Catalysed by 3-hydroxyacyl-CoA dehydrogenase / enoyl-CoA hydratase / 3-hydroxybutyryl-CoA epimerase: SVTN_31430.
(4) 3-Oxopalmitoyl-CoA <=> Tetradecanoyl-CoA + Acetyl-CoA. Tetradecanoyl-CoA + Acetyl-CoA <=> CoA + 3-Oxopalmitoyl-CoA (R03991, EC 2.3.1.16). Catalysed by acetyl-CoA acyltransferase: SVTN_11580, SVTN_35815, SVTN_11275, SVTN_29160.
(5) Tetradecanoyl-CoA <=> trans-Tetradec-2-enoyl-CoA. Tetradecanoyl-CoA + FAD <=> trans-Tetradec-2-enoyl-CoA + FADH2 (R03990, EC 1.3.8.7, 1.3.8.8). Catalysed by acyl-CoA dehydrogenase: SVTN_05145, SVTN_07940, SVTN_29060, SVTN_30190, SVTN_31815, SVTN_34245, SVTN_36680, SVTN_36685; long-chain-acyl-CoA dehydrogenase: SVTN_13695, SVTN_31420.
(6) trans-Tetradec-2-enoyl-CoA <=> (S)-3-Hydroxytetradecanoyl-CoA. (S)-3-Hydroxytetradecanoyl-CoA <=> trans-Tetradec-2-enoyl-CoA + H2O (R04740, EC 4.2.1.17). Catalysed by enoyl-CoA hydratase: SVTN_26345; 3-hydroxyacyl-CoA dehydrogenase / enoyl-CoA hydratase / 3-hydroxybutyryl-CoA epimerase: SVTN_31430.
(7) (S)-3-Hydroxytetradecanoyl-CoA <=> 3-Oxotetradecanoyl-CoA. (S)-3-Hydroxytetradecanoyl-CoA + NAD+ <=> 3-Oxotetradecanoyl-CoA + NADH (R04739, EC 1.1.1.35). Catalysed by 3-hydroxyacyl-CoA dehydrogenase / enoyl-CoA hydratase / 3-hydroxybutyryl-CoA epimerase: SVTN_31430.
(8) 3-Oxotetradecanoyl-CoA <=> Lauroyl-CoA + Acetyl-CoA. Lauroyl-CoA + Acetyl-CoA <=> CoA + 3-Oxotetradecanoyl-CoA (R03858, EC 2.3.1.16). Catalysed by acetyl-CoA acyltransferase: SVTN_11580, SVTN_35815, SVTN_11275, SVTN_29160.
(9) Lauroyl-CoA <=> 2-trans-Dodecenoyl-CoA. Lauroyl-CoA + FAD <=> 2-trans-Dodecenoyl-CoA + FADH2 (R03857, EC 1.3.8.7, 1.3.8.8). Catalysed by acyl-CoA dehydrogenase: SVTN_05145, SVTN_07940, SVTN_29060, SVTN_30190, SVTN_31815, SVTN_34245, SVTN_36680, SVTN_36685; long-chain-acyl-CoA dehydrogenase: SVTN_13695, SVTN_31420.
(10) 2-trans-Dodecenoyl-CoA <=> (S)-3-Hydroxydodecanoyl-CoA. (S)-3-Hydroxydodecanoyl-CoA <=> 2-trans-Dodecenoyl-CoA + H2O (R04170, EC 4.2.1.17). Catalysed by enoyl-CoA hydratase: SVTN_26345; 3-hydroxyacyl-CoA dehydrogenase / enoyl-CoA hydratase / 3-hydroxybutyryl-CoA epimerase: SVTN_31430.
(11) (S)-3-Hydroxydodecanoyl-CoA <=> 3-Oxododecanoyl-CoA. (S)-3-Hydroxydodecanoyl-CoA + NAD+ <=> 3-Oxododecanoyl-CoA + NADH + H+ (R04741, EC 1.1.1.35). Catalysed by 3-hydroxyacyl-CoA dehydrogenase / enoyl-CoA hydratase / 3-hydroxybutyryl-CoA epimerase: SVTN_31430.
(12) 3-Oxododecanoyl-CoA <=> Decanoyl-CoA + Acetyl-CoA. Decanoyl-CoA + Acetyl-CoA <=> CoA + 3-Oxododecanoyl-CoA (R04742, EC 2.3.1.16). Catalysed by acetyl-CoA acyltransferase: SVTN_11580, SVTN_35815, SVTN_11275, SVTN_29160.
(13) Decanoyl-CoA <=> trans-Dec-2-enoyl-CoA. Decanoyl-CoA + FAD <=> trans-Dec-2-enoyl-CoA + FADH2 (R04754, EC 1.3.8.7, 1.3.8.8). Catalysed by acyl-CoA dehydrogenase: SVTN_05145, SVTN_07940, SVTN_29060, SVTN_30190, SVTN_31815, SVTN_34245, SVTN_36680, SVTN_36685; long-chain-acyl-CoA dehydrogenase: SVTN_13695, SVTN_31420.
(14) trans-Dec-2-enoyl-CoA <=> (S)-Hydroxydecanoyl-CoA. (S)-Hydroxydecanoyl-CoA <=> trans-Dec-2-enoyl-CoA + H2O (R04744, EC 4.2.1.17). Catalysed by enoyl-CoA hydratase: SVTN_26345; 3-hydroxyacyl-CoA dehydrogenase / enoyl-CoA hydratase / 3-hydroxybutyryl-CoA epimerase: SVTN_31430.
(15) (S)-Hydroxydecanoyl-CoA <=> 3-Oxodecanoyl-CoA. Reaction R04743. No gene is listed for this step.
(16) 3-Oxodecanoyl-CoA <=> Octanoyl-CoA + Acetyl-CoA. Octanoyl-CoA + Acetyl-CoA <=> CoA + 3-Oxodecanoyl-CoA (R03778, EC 2.3.1.16). Catalysed by acetyl-CoA acyltransferase: SVTN_11580, SVTN_35815, SVTN_11275, SVTN_29160.
(17) Octanoyl-CoA <=> trans-Oct-2-enoyl-CoA. Octanoyl-CoA + FAD <=> trans-Oct-2-enoyl-CoA + FADH2 (R03777, EC 1.3.8.7, 1.3.8.8). Catalysed by acyl-CoA dehydrogenase: SVTN_05145, SVTN_07940, SVTN_29060, SVTN_30190, SVTN_31815, SVTN_34245, SVTN_36680, SVTN_36685; long-chain-acyl-CoA dehydrogenase: SVTN_13695, SVTN_31420.
(18) trans-Oct-2-enoyl-CoA <=> (S)-3-Hydroxyoctanoyl-CoA. (S)-3-Hydroxyoctanoyl-CoA <=> trans-Oct-2-enoyl-CoA + H2O (R04746, EC 4.2.1.17). Catalysed by enoyl-CoA hydratase: SVTN_26345; 3-hydroxyacyl-CoA dehydrogenase / enoyl-CoA hydratase / 3-hydroxybutyryl-CoA epimerase: SVTN_31430.
(19) (S)-3-Hydroxyoctanoyl-CoA <=> 3-Oxooctanoyl-CoA. (S)-3-Hydroxyoctanoyl-CoA + NAD+ <=> 3-Oxooctanoyl-CoA + NADH + H+ (R04745, EC 1.1.1.35). Catalysed by 3-hydroxyacyl-CoA dehydrogenase / enoyl-CoA hydratase / 3-hydroxybutyryl-CoA epimerase: SVTN_31430.
(20) 3-Oxooctanoyl-CoA <=> Hexanoyl-CoA + Acetyl-CoA. Hexanoyl-CoA + Acetyl-CoA <=> CoA + 3-Oxooctanoyl-CoA (R04747, EC 2.3.1.16). Catalysed by acetyl-CoA acyltransferase: SVTN_11580, SVTN_35815, SVTN_11275, SVTN_29160.
(21) Hexanoyl-CoA <=> trans-Hex-2-enoyl-CoA. Hexanoyl-CoA + FAD <=> trans-Hex-2-enoyl-CoA + FADH2 (R04751, EC 1.3.8.7, 1.3.8.8). Catalysed by acyl-CoA dehydrogenase: SVTN_05145, SVTN_07940, SVTN_29060, SVTN_30190, SVTN_31815, SVTN_34245, SVTN_36680, SVTN_36685; long-chain-acyl-CoA dehydrogenase: SVTN_13695, SVTN_31420.
(22) trans-Hex-2-enoyl-CoA <=> (S)-Hydroxyhexanoyl-CoA. (S)-Hydroxyhexanoyl-CoA <=> trans-Hex-2-enoyl-CoA + H2O (R04749, EC 4.2.1.17). Catalysed by enoyl-CoA hydratase: SVTN_26345; 3-hydroxyacyl-CoA dehydrogenase / enoyl-CoA hydratase / 3-hydroxybutyryl-CoA epimerase: SVTN_31430.
(23) (S)-Hydroxyhexanoyl-CoA <=> 3-Oxohexanoyl-CoA. (S)-Hydroxyhexanoyl-CoA + NAD+ <=> 3-Oxohexanoyl-CoA + NADH + H+ (R04748, EC 1.1.1.35). Catalysed by 3-hydroxyacyl-CoA dehydrogenase / enoyl-CoA hydratase / 3-hydroxybutyryl-CoA epimerase: SVTN_31430.
(24) 3-Oxohexanoyl-CoA <=> Butanoyl-CoA + Acetyl-CoA. Acetyl-CoA + Butanoyl-CoA <=> CoA + 3-Oxohexanoyl-CoA (R01177, EC 2.3.1.16, 2.3.1.9). Catalysed by acetyl-CoA C-acetyltransferase: SVTN_02915, SVTN_11580, SVTN_15050, SVTN_26040, SVTN_31425, SVTN_34410, SVTN_35815; acetyl-CoA acyltransferase: SVTN_11580, SVTN_35815, SVTN_11275, SVTN_29160.
(25) Butanoyl-CoA <=> Crotonoyl-CoA. Butanoyl-CoA + FAD <=> FADH2 + Crotonoyl-CoA (R01175, EC 1.3.8.7). Catalysed by acyl-CoA dehydrogenase: SVTN_05145, SVTN_07940, SVTN_29060, SVTN_30190, SVTN_31815, SVTN_34245, SVTN_36680, SVTN_36685.
(26) Crotonoyl-CoA <=> (S)-3-Hydroxybutanoyl-CoA. (S)-3-Hydroxybutanoyl-CoA <=> Crotonoyl-CoA + H2O (R03026, EC 4.2.1.17). Catalysed by enoyl-CoA hydratase: SVTN_26345; 3-hydroxyacyl-CoA dehydrogenase / enoyl-CoA hydratase / 3-hydroxybutyryl-CoA epimerase: SVTN_31430.
(27) (S)-3-Hydroxybutanoyl-CoA <=> Acetoacetyl-CoA. (S)-3-Hydroxybutanoyl-CoA + NAD+ <=> Acetoacetyl-CoA + NADH + H+ (R01975, EC 1.1.1.35). Catalysed by 3-hydroxyacyl-CoA dehydrogenase / enoyl-CoA hydratase / 3-hydroxybutyryl-CoA epimerase: SVTN_31430.
(28) Acetoacetyl-CoA <=> Acetyl-CoA. 2 Acetyl-CoA <=> CoA + Acetoacetyl-CoA (R00238, EC 2.3.1.16, 2.3.1.9). Catalysed by acetyl-CoA C-acetyltransferase: SVTN_02915, SVTN_11580, SVTN_15050, SVTN_26040, SVTN_31425, SVTN_34410, SVTN_35815; acetyl-CoA acyltransferase: SVTN_11580, SVTN_35815, SVTN_11275, SVTN_29160.

[Citrate cycle (TCA cycle, Krebs cycle) (module M00009, complete in this genome)]
(1) Acetyl-CoA + Oxaloacetate <=> Citrate. Citrate + CoA <=> Acetyl-CoA + H2O + Oxaloacetate (R00351, EC 2.3.3.1). Catalysed by citrate synthase: SVTN_13570, SVTN_21825.
(2) Citrate <=> Isocitrate. Citrate <=> cis-Aconitate + H2O (R01325, EC 4.2.1.3). Catalysed by aconitate hydratase: acnA (SVTN_29095). Then: Isocitrate <=> cis-Aconitate + H2O (R01900, EC 4.2.1.3). Catalysed by aconitate hydratase: acnA. Alternatively: Citrate <=> Isocitrate (R01324, EC 4.2.1.3). Catalysed by aconitate hydratase: acnA.
(3) Isocitrate <=> 2-Oxoglutarate. Isocitrate + NADP+ <=> Oxalosuccinate + NADPH + H+ (R01899, EC 1.1.1.42). Catalysed by isocitrate dehydrogenase: SVTN_04075. Then: Oxalosuccinate <=> 2-Oxoglutarate + CO2 (R00268, EC 1.1.1.42). Catalysed by isocitrate dehydrogenase: SVTN_04075. Alternatively: Isocitrate + NADP+ <=> 2-Oxoglutarate + CO2 + NADPH + H+ (R00267, EC 1.1.1.42). Catalysed by isocitrate dehydrogenase: SVTN_04075.
(4) 2-Oxoglutarate + Enzyme N6-(lipoyl)lysine => [Dihydrolipoyllysine-residue succinyltransferase] S-succinyldihydrolipoyllysine. 2-Oxoglutarate + Thiamin diphosphate <=> 3-Carboxy-1-hydroxypropyl-ThPP + CO2 (R00621, EC 1.2.4.2). Catalysed by multifunctional 2-oxoglutarate metabolism enzyme: kgd (SVTN_25630). Then: 3-Carboxy-1-hydroxypropyl-ThPP + Enzyme N6-(lipoyl)lysine <=> [Dihydrolipoyllysine-residue succinyltransferase] S-succinyldihydrolipoyllysine + Thiamin diphosphate (R03316, EC 1.2.4.2). Catalysed by multifunctional 2-oxoglutarate metabolism enzyme: kgd. Alternatively: 2-Oxoglutarate + Enzyme N6-(lipoyl)lysine <=> [Dihydrolipoyllysine-residue succinyltransferase] S-succinyldihydrolipoyllysine + CO2 (R01700, EC 1.2.4.2). Catalysed by multifunctional 2-oxoglutarate metabolism enzyme: kgd.
(5) [Dihydrolipoyllysine-residue succinyltransferase] S-succinyldihydrolipoyllysine => Succinyl-CoA + Enzyme N6-(dihydrolipoyl)lysine. Succinyl-CoA + Enzyme N6-(dihydrolipoyl)lysine <=> CoA + [Dihydrolipoyllysine-residue succinyltransferase] S-succinyldihydrolipoyllysine (R02570, EC 2.3.1.61). Catalysed by multifunctional 2-oxoglutarate metabolism enzyme: kgd.
(6) Enzyme N6-(dihydrolipoyl)lysine <=> Enzyme N6-(lipoyl)lysine. Enzyme N6-(dihydrolipoyl)lysine + NAD+ <=> Enzyme N6-(lipoyl)lysine + NADH + H+ (R07618, EC 1.8.1.4). Catalysed by dihydrolipoyl dehydrogenase: SVTN_10600, SVTN_19360.
Alternative to steps 4-5: 2-Oxoglutarate <=> Succinyl-CoA. 2 Reduced ferredoxin + Succinyl-CoA + CO2 + 2 H+ <=> 2 Oxidized ferredoxin + 2-Oxoglutarate + CoA (R01197, EC 1.2.7.11, 1.2.7.3). Catalysed by 2-oxoglutarate/2-oxoacid ferredoxin oxidoreductase subunit alpha: SVTN_22435, SVTN_28705; 2-oxoglutarate/2-oxoacid ferredoxin oxidoreductase subunit beta: SVTN_22430, SVTN_28700.
(7) Succinyl-CoA <=> Succinate. ATP + Succinate + CoA <=> ADP + Orthophosphate + Succinyl-CoA (R00405, EC 6.2.1.5). Catalysed by succinyl-CoA synthetase alpha subunit: SVTN_23350; succinyl-CoA synthetase beta subunit: SVTN_23345.
(8) Succinate <=> Fumarate. Quinone + Succinate <=> Hydroquinone + Fumarate (R02164, EC 1.3.5.1). Catalysed by succinate dehydrogenase flavoprotein subunit: SVTN_23560, sdhA (SVTN_24705), sdhA (SVTN_33355); succinate dehydrogenase iron-sulfur subunit: SVTN_23555, SVTN_24700, SVTN_33360; succinate dehydrogenase cytochrome b subunit: SVTN_23570, SVTN_33350; succinate dehydrogenase membrane anchor subunit: SVTN_23565.
(9) Fumarate <=> (S)-Malate. (S)-Malate <=> Fumarate + H2O (R01082, EC 4.2.1.2). Catalysed by fumarate hydratase, class I: SVTN_24515; fumarate hydratase, class II: aspA (SVTN_24495).
(10) (S)-Malate <=> Oxaloacetate. (S)-Malate + NAD+ <=> Oxaloacetate + NADH + H+ (R00342, EC 1.1.1.37). Catalysed by malate dehydrogenase: SVTN_23400.

[Tetrahydrofolate biosynthesis, GTP => THF (module M00126, complete in this genome)]
(1) GTP <=> Formamidopyrimidine nucleoside triphosphate. GTP + H2O <=> Formamidopyrimidine nucleoside triphosphate (R00428, EC 3.5.4.16). Catalysed by GTP cyclohydrolase IA: SVTN_16930.
(2) Formamidopyrimidine nucleoside triphosphate <=> 2,5-Diaminopyrimidine nucleoside triphosphate. Formamidopyrimidine nucleoside triphosphate + H2O <=> 2,5-Diaminopyrimidine nucleoside triphosphate + Formate (R05046, EC 3.5.4.16). Catalysed by GTP cyclohydrolase IA: SVTN_16930.
(3) 2,5-Diaminopyrimidine nucleoside triphosphate <=> 2,5-Diamino-6-(5'-triphosphoryl-3',4'-trihydroxy-2'-oxopentyl)-amino-4-oxopyrimidine (R05048, EC 3.5.4.16). Catalysed by GTP cyclohydrolase IA: SVTN_16930.
(4) 2,5-Diamino-6-(5'-triphosphoryl-3',4'-trihydroxy-2'-oxopentyl)-amino-4-oxopyrimidine <=> 7,8-Dihydroneopterin 3'-triphosphate. 7,8-Dihydroneopterin 3'-triphosphate + H2O <=> 2,5-Diamino-6-(5'-triphosphoryl-3',4'-trihydroxy-2'-oxopentyl)-amino-4-oxopyrimidine (R04639, EC 3.5.4.16). Catalysed by GTP cyclohydrolase IA: SVTN_16930.
(5) 7,8-Dihydroneopterin 3'-triphosphate <=> Dihydroneopterin phosphate. Reaction R04638. No gene is listed for this step.
(6) Dihydroneopterin phosphate <=> 7,8-Dihydroneopterin. Reaction R04621. No gene is listed for this step.
Alternative to steps 5-6: 7,8-Dihydroneopterin 3'-triphosphate <=> 7,8-Dihydroneopterin. 7,8-Dihydroneopterin 3'-triphosphate + 3 H2O <=> 7,8-Dihydroneopterin + 3 Orthophosphate (R04620, EC 3.1.3.1). Catalysed by alkaline phosphatase: SVTN_20145; alkaline phosphatase D: SVTN_05725, SVTN_10030, SVTN_11135.
(7) 7,8-Dihydroneopterin <=> 6-(Hydroxymethyl)-7,8-dihydropterin. 7,8-Dihydroneopterin <=> Glycolaldehyde + 6-(Hydroxymethyl)-7,8-dihydropterin (R03504, EC 4.1.2.25). Catalysed by 7,8-dihydroneopterin aldolase/epimerase/oxygenase: SVTN_16915.
(8) 6-(Hydroxymethyl)-7,8-dihydropterin <=> 6-Hydroxymethyl-7,8-dihydropterin diphosphate. ATP + 6-(Hydroxymethyl)-7,8-dihydropterin <=> AMP + 6-Hydroxymethyl-7,8-dihydropterin diphosphate (R03503, EC 2.7.6.3). Catalysed by 2-amino-4-hydroxy-6-hydroxymethyldihydropteridine diphosphokinase: SVTN_16920.
(9) From the product of step 7: 6-(Hydroxymethyl)-7,8-dihydropterin <=> Dihydropteroate. 6-(Hydroxymethyl)-7,8-dihydropterin + 4-Aminobenzoate <=> Dihydropteroate + H2O (R03066, EC 2.5.1.15). Catalysed by dihydropteroate synthase: SVTN_16905, SVTN_24880.
(10) From the product of step 8: 6-Hydroxymethyl-7,8-dihydropterin diphosphate <=> Dihydropteroate. 6-Hydroxymethyl-7,8-dihydropterin diphosphate + 4-Aminobenzoate <=> Diphosphate + Dihydropteroate (R03067, EC 2.5.1.15). Catalysed by dihydropteroate synthase: SVTN_16905, SVTN_24880.
(11) Dihydropteroate <=> Dihydrofolate. ATP + Dihydropteroate + L-Glutamate <=> ADP + Orthophosphate + Dihydrofolate (R02237, EC 6.3.2.12, 6.3.2.17). Catalysed by dihydrofolate synthase / folylpolyglutamate synthase: SVTN_12935.
(12) Dihydrofolate <=> Tetrahydrofolate. Tetrahydrofolate + NAD+ <=> Dihydrofolate + NADH + H+ (R00936, EC 1.5.1.3). Catalysed by dihydrofolate reductase: SVTN_01790. Alternatively: Tetrahydrofolate + NADP+ <=> Dihydrofolate + NADPH + H+ (R00939, EC 1.5.1.3). Catalysed by dihydrofolate reductase: SVTN_01790.

[Pentose phosphate pathway (Pentose phosphate cycle) (module M00004, complete in this genome)]
(1) beta-D-Glucose 6-phosphate <=> D-Glucono-1,5-lactone 6-phosphate. beta-D-Glucose 6-phosphate + NADP+ <=> D-Glucono-1,5-lactone 6-phosphate + NADPH + H+ (R02736, EC 1.1.1.363, 1.1.1.49). Catalysed by glucose-6-phosphate 1-dehydrogenase: SVTN_09295. Alternatively: beta-D-Glucose 6-phosphate + NAD+ <=> D-Glucono-1,5-lactone 6-phosphate + NADH + H+ (R10907, EC 1.1.1.363). Catalysed by glucose-6-phosphate 1-dehydrogenase: SVTN_09295.
(2) D-Glucono-1,5-lactone 6-phosphate <=> 6-Phospho-D-gluconate. D-Glucono-1,5-lactone 6-phosphate + H2O <=> 6-Phospho-D-gluconate (R02035, EC 3.1.1.31). Catalysed by 6-phosphogluconolactonase: SVTN_09305.
(3) 6-Phospho-D-gluconate <=> D-Ribulose 5-phosphate. 6-Phospho-D-gluconate + NADP+ <=> D-Ribulose 5-phosphate + CO2 + NADPH + H+ (R01528, EC 1.1.1.44). Catalysed by 6-phosphogluconate dehydrogenase: SVTN_18945. Alternatively: 6-Phospho-D-gluconate + NAD+ <=> D-Ribulose 5-phosphate + CO2 + NADH + H+ (R10221, EC 1.1.1.343). Catalysed by 6-phosphogluconate dehydrogenase: SVTN_18945.
(4) D-Ribulose 5-phosphate <=> D-Xylulose 5-phosphate (R01529, EC 5.1.3.1). Catalysed by ribulose-phosphate 3-epimerase: SVTN_06710.
(5) From the product of step 3: D-Ribulose 5-phosphate <=> D-Ribose 5-phosphate. D-Ribose 5-phosphate <=> D-Ribulose 5-phosphate (R01056, EC 5.3.1.6). Catalysed by ribose 5-phosphate isomerase B: SVTN_13005.
(6) D-Ribose 5-phosphate + D-Xylulose 5-phosphate <=> Sedoheptulose 7-phosphate + D-Glyceraldehyde 3-phosphate. Sedoheptulose 7-phosphate + D-Glyceraldehyde 3-phosphate <=> D-Ribose 5-phosphate + D-Xylulose 5-phosphate (R01641, EC 2.2.1.1). Catalysed by transketolase: SVTN_09285, SVTN_32565.
(7) Sedoheptulose 7-phosphate + D-Glyceraldehyde 3-phosphate <=> D-Erythrose 4-phosphate + D-Fructose 6-phosphate (R08575, EC 2.2.1.2). Catalysed by transaldolase: SVTN_09290.
(8) D-Erythrose 4-phosphate + D-Xylulose 5-phosphate <=> D-Fructose 6-phosphate + D-Glyceraldehyde 3-phosphate. D-Fructose 6-phosphate + D-Glyceraldehyde 3-phosphate <=> D-Erythrose 4-phosphate + D-Xylulose 5-phosphate (R01067, EC 2.2.1.1). Catalysed by transketolase: SVTN_09285, SVTN_32565.
(9) D-Fructose 6-phosphate <=> alpha-D-Glucose 6-phosphate. alpha-D-Glucose 6-phosphate <=> D-Fructose 6-phosphate (R13199, EC 5.3.1.9). Catalysed by glucose-6-phosphate isomerase: SVTN_09320.
(10) alpha-D-Glucose 6-phosphate <=> beta-D-Glucose 6-phosphate (R02739, EC 5.3.1.9). Catalysed by glucose-6-phosphate isomerase: SVTN_09320.

[Valine/isoleucine biosynthesis, pyruvate => valine / 2-oxobutanoate => isoleucine (module M00019, complete in this genome)]
(1) Pyruvate <=> (S)-2-Acetolactate. (S)-2-Acetolactate + CO2 <=> 2 Pyruvate (R00226, EC 2.2.1.6). Catalysed by acetolactate synthase I/II/III large subunit: SVTN_13665, SVTN_26665; acetolactate synthase I/III small subunit: SVTN_26670.
(2) (S)-2-Acetolactate <=> 3-Hydroxy-3-methyl-2-oxobutanoic acid (R05071, EC 1.1.1.86). Catalysed by ketol-acid reductoisomerase: SVTN_26675.
(3) 3-Hydroxy-3-methyl-2-oxobutanoic acid => (R)-2,3-Dihydroxy-3-methylbutanoate. (R)-2,3-Dihydroxy-3-methylbutanoate + NADP+ <=> 3-Hydroxy-3-methyl-2-oxobutanoic acid + NADPH + H+ (R04440, EC 1.1.1.86). Catalysed by ketol-acid reductoisomerase: SVTN_26675.
Alternative to steps 2-3: (S)-2-Acetolactate => (R)-2,3-Dihydroxy-3-methylbutanoate. (R)-2,3-Dihydroxy-3-methylbutanoate + NADP+ <=> (S)-2-Acetolactate + NADPH + H+ (R04439, EC 1.1.1.86). Catalysed by ketol-acid reductoisomerase: SVTN_26675.
(4) (R)-2,3-Dihydroxy-3-methylbutanoate <=> 3-Methyl-2-oxobutanoic acid. (R)-2,3-Dihydroxy-3-methylbutanoate <=> 3-Methyl-2-oxobutanoic acid + H2O (R04441, EC 4.2.1.9). Catalysed by dihydroxy-acid dehydratase: SVTN_16680.
(5) 3-Methyl-2-oxobutanoic acid <=> L-Valine. L-Valine + 2-Oxoglutarate <=> 3-Methyl-2-oxobutanoic acid + L-Glutamate (R01214, EC 2.6.1.42). Catalysed by branched-chain amino acid aminotransferase: SVTN_07095, SVTN_15840, SVTN_22075, SVTN_26755.
(6) New starting compound: 2-Oxobutanoate <=> (S)-2-Aceto-2-hydroxybutanoate. Pyruvate + 2-Oxobutanoate <=> (S)-2-Aceto-2-hydroxybutanoate + CO2 (R08648, EC 2.2.1.6). Catalysed by acetolactate synthase I/II/III large subunit: SVTN_13665, SVTN_26665; acetolactate synthase I/III small subunit: SVTN_26670.
(7) (S)-2-Aceto-2-hydroxybutanoate <=> (R)-3-Hydroxy-3-methyl-2-oxopentanoate (R05069, EC 1.1.1.86). Catalysed by ketol-acid reductoisomerase: SVTN_26675.
(8) (R)-3-Hydroxy-3-methyl-2-oxopentanoate => (R)-2,3-Dihydroxy-3-methylpentanoate. (R)-2,3-Dihydroxy-3-methylpentanoate + NADP+ <=> (R)-3-Hydroxy-3-methyl-2-oxopentanoate + NADPH + H+ (R05068, EC 1.1.1.86). Catalysed by ketol-acid reductoisomerase: SVTN_26675.
(9) (R)-2,3-Dihydroxy-3-methylpentanoate <=> (S)-3-Methyl-2-oxopentanoic acid. (R)-2,3-Dihydroxy-3-methylpentanoate <=> (S)-3-Methyl-2-oxopentanoic acid + H2O (R05070, EC 4.2.1.9). Catalysed by dihydroxy-acid dehydratase: SVTN_16680.
(10) (S)-3-Methyl-2-oxopentanoic acid <=> L-Isoleucine. L-Isoleucine + 2-Oxoglutarate <=> (S)-3-Methyl-2-oxopentanoic acid + L-Glutamate (R02199, EC 2.6.1.42). Catalysed by branched-chain amino acid aminotransferase: SVTN_07095, SVTN_15840, SVTN_22075, SVTN_26755.

[De novo purine biosynthesis, PRPP + glutamine => IMP (module M00048, complete in this genome)]
(1) 5-Phospho-alpha-D-ribose 1-diphosphate + L-Glutamine <=> 5-Phosphoribosylamine. 5-Phosphoribosylamine + Diphosphate + L-Glutamate <=> L-Glutamine + 5-Phospho-alpha-D-ribose 1-diphosphate + H2O (R01072, EC 2.4.2.14). Catalysed by amidophosphoribosyltransferase: SVTN_20010.
(2) 5-Phosphoribosylamine <=> 5'-Phosphoribosylglycinamide. ATP + 5-Phosphoribosylamine + Glycine <=> ADP + Orthophosphate + 5'-Phosphoribosylglycinamide (R04144, EC 6.3.4.13). Catalysed by phosphoribosylamine---glycine ligase: SVTN_19920.
(3) 5'-Phosphoribosylglycinamide <=> 5'-Phosphoribosyl-N-formylglycinamide. 10-Formyltetrahydrofolate + 5'-Phosphoribosylglycinamide <=> Tetrahydrofolate + 5'-Phosphoribosyl-N-formylglycinamide (R04325, EC 2.1.2.2). Catalysed by phosphoribosylglycinamide formyltransferase 1: SVTN_23370.
(4) 5'-Phosphoribosyl-N-formylglycinamide <=> 2-(Formamido)-N1-(5'-phosphoribosyl)acetamidine. ATP + 5'-Phosphoribosyl-N-formylglycinamide + L-Glutamine + H2O <=> ADP + Orthophosphate + 2-(Formamido)-N1-(5'-phosphoribosyl)acetamidine + L-Glutamate (R04463, EC 6.3.5.3). Catalysed by phosphoribosylformylglycinamidine synthase subunit PurS: SVTN_19980; phosphoribosylformylglycinamidine synthase subunit PurQ / glutaminase: SVTN_19985; phosphoribosylformylglycinamidine synthase subunit PurL: SVTN_19990.
(5) 2-(Formamido)-N1-(5'-phosphoribosyl)acetamidine <=> Aminoimidazole ribotide. ATP + 2-(Formamido)-N1-(5'-phosphoribosyl)acetamidine <=> ADP + Orthophosphate + Aminoimidazole ribotide (R04208, EC 6.3.3.1). Catalysed by phosphoribosylformylglycinamidine cyclo-ligase: SVTN_20015.
(6) Aminoimidazole ribotide <=> 5-Carboxyamino-1-(5-phospho-D-ribosyl)imidazole. ATP + Aminoimidazole ribotide + HCO3- <=> ADP + Orthophosphate + 5-Carboxyamino-1-(5-phospho-D-ribosyl)imidazole (R07404, EC 6.3.4.18). Catalysed by 5-(carboxyamino)imidazole ribonucleotide synthase: SVTN_14905.
(7) 5-Carboxyamino-1-(5-phospho-D-ribosyl)imidazole <=> 1-(5-Phospho-D-ribosyl)-5-amino-4-imidazolecarboxylate (R07405, EC 5.4.99.18). Catalysed by 5-(carboxyamino)imidazole ribonucleotide mutase: SVTN_14900.
(8) 1-(5-Phospho-D-ribosyl)-5-amino-4-imidazolecarboxylate <=> 1-(5'-Phosphoribosyl)-5-amino-4-(N-succinocarboxamide)-imidazole. ATP + 1-(5-Phospho-D-ribosyl)-5-amino-4-imidazolecarboxylate + L-Aspartate <=> ADP + Orthophosphate + 1-(5'-Phosphoribosyl)-5-amino-4-(N-succinocarboxamide)-imidazole (R04591, EC 6.3.2.6). Catalysed by phosphoribosylaminoimidazole-succinocarboxamide synthase: SVTN_19935.
(9) 1-(5'-Phosphoribosyl)-5-amino-4-(N-succinocarboxamide)-imidazole <=> 1-(5'-Phosphoribosyl)-5-amino-4-imidazolecarboxamide. 1-(5'-Phosphoribosyl)-5-amino-4-(N-succinocarboxamide)-imidazole <=> Fumarate + 1-(5'-Phosphoribosyl)-5-amino-4-imidazolecarboxamide (R04559, EC 4.3.2.2). Catalysed by adenylosuccinate lyase: SVTN_05675.
(10) 1-(5'-Phosphoribosyl)-5-amino-4-imidazolecarboxamide <=> 1-(5'-Phosphoribosyl)-5-formamido-4-imidazolecarboxamide. 10-Formyltetrahydrofolate + 1-(5'-Phosphoribosyl)-5-amino-4-imidazolecarboxamide <=> Tetrahydrofolate + 1-(5'-Phosphoribosyl)-5-formamido-4-imidazolecarboxamide (R04560, EC 2.1.2.3). Catalysed by phosphoribosylaminoimidazolecarboxamide formyltransferase / IMP cyclohydrolase: purH (SVTN_23375).
(11) 1-(5'-Phosphoribosyl)-5-formamido-4-imidazolecarboxamide <=> IMP. IMP + H2O <=> 1-(5'-Phosphoribosyl)-5-formamido-4-imidazolecarboxamide (R01127, EC 3.5.4.10). Catalysed by phosphoribosylaminoimidazolecarboxamide formyltransferase / IMP cyclohydrolase: purH.

[Glycolysis (Embden-Meyerhof pathway), glucose => pyruvate (module M00001, complete in this genome)]
(1) alpha-D-Glucose <=> alpha-D-Glucose 6-phosphate. ATP + alpha-D-Glucose <=> ADP + alpha-D-Glucose 6-phosphate (R01786, EC 2.7.1.2). Catalysed by glucokinase: SVTN_04935, SVTN_10335, SVTN_20910, SVTN_30500. Alternatively: Polyphosphate + alpha-D-Glucose <=> Polyphosphate + alpha-D-Glucose 6-phosphate (R02189, EC 2.7.1.63). Catalysed by polyphosphate glucokinase: SVTN_24565.
(2) alpha-D-Glucose 6-phosphate <=> D-Fructose 6-phosphate. Reaction R13199 (SVTN_09320), as in step 9 of module M00004.
(3) D-Fructose 6-phosphate <=> D-Fructose 1,6-bisphosphate. ATP + D-Fructose 6-phosphate <=> ADP + D-Fructose 1,6-bisphosphate (R00756, EC 2.7.1.11). Catalysed by ATP-dependent phosphofructokinase / diphosphate-dependent phosphofructokinase: SVTN_05520, SVTN_26150.
(4) D-Fructose 1,6-bisphosphate <=> Glycerone phosphate + D-Glyceraldehyde 3-phosphate (R01068, EC 4.1.2.13). Catalysed by fructose-bisphosphate aldolase, class II: SVTN_17685, SVTN_38360.
(5) Glycerone phosphate <=> D-Glyceraldehyde 3-phosphate. D-Glyceraldehyde 3-phosphate <=> Glycerone phosphate (R01015, EC 5.3.1.1). Catalysed by triosephosphate isomerase (TIM): SVTN_09345.
(6) D-Glyceraldehyde 3-phosphate <=> 3-Phospho-D-glyceroyl phosphate. D-Glyceraldehyde 3-phosphate + Orthophosphate + NAD+ <=> 3-Phospho-D-glyceroyl phosphate + NADH + H+ (R01061, EC 1.2.1.12). Catalysed by glyceraldehyde 3-phosphate dehydrogenase (phosphorylating): SVTN_04145, SVTN_09355, SVTN_38405.
(7) 3-Phospho-D-glyceroyl phosphate <=> 3-Phospho-D-glycerate. ATP + 3-Phospho-D-glycerate <=> ADP + 3-Phospho-D-glyceroyl phosphate (R01512, EC 2.7.2.3). Catalysed by phosphoglycerate kinase: pgk (SVTN_09350).
(8) 3-Phospho-D-glycerate <=> 2-Phospho-D-glycerate. 2-Phospho-D-glycerate <=> 3-Phospho-D-glycerate (R01518, EC 5.4.2.11). Catalysed by 2,3-bisphosphoglycerate-dependent phosphoglycerate mutase: SVTN_20675.
(9) 2-Phospho-D-glycerate <=> Phosphoenolpyruvate. 2-Phospho-D-glycerate <=> Phosphoenolpyruvate + H2O (R00658, EC 4.2.1.11). Catalysed by enolase 1/2/3: eno (SVTN_15115), eno (SVTN_35730).
(10) Phosphoenolpyruvate <=> Pyruvate. ATP + Pyruvate <=> ADP + Phosphoenolpyruvate (R00200, EC 2.7.1.40). Catalysed by pyruvate kinase: SVTN_09665, SVTN_26135.

[Heme biosynthesis, plants and bacteria, glutamate => heme (module M00121, complete in this genome)]
(1) L-Glutamate <=> L-Glutamyl-tRNA(Glu). tRNA(Glu) + L-Glutamate + ATP <=> L-Glutamyl-tRNA(Glu) + Diphosphate + AMP (R05578, EC 6.1.1.17). Catalysed by glutamyl-tRNA synthetase: SVTN_26920, SVTN_27880, SVTN_33490.
(2) L-Glutamyl-tRNA(Glu) <=> (S)-4-Amino-5-oxopentanoate. L-Glutamyl-tRNA(Glu) + NADPH + H+ <=> (S)-4-Amino-5-oxopentanoate + tRNA(Glu) + NADP+ (R04109, EC 1.2.1.70). Catalysed by glutamyl-tRNA reductase: SVTN_16555.
(3) (S)-4-Amino-5-oxopentanoate <=> 5-Aminolevulinate. 5-Aminolevulinate <=> (S)-4-Amino-5-oxopentanoate (R02272, EC 5.4.3.8). Catalysed by glutamate-1-semialdehyde 2,1-aminomutase: SVTN_16420, SVTN_27945, SVTN_36005.
(4) 5-Aminolevulinate <=> Porphobilinogen. 2 5-Aminolevulinate <=> Porphobilinogen + 2 H2O (R00036, EC 4.2.1.24). Catalysed by porphobilinogen synthase: SVTN_16540, SVTN_27930.
(5) Porphobilinogen <=> Hydroxymethylbilane. 4 Porphobilinogen + H2O <=> Hydroxymethylbilane + 4 Ammonia (R00084, EC 2.5.1.61). Catalysed by hydroxymethylbilane synthase: SVTN_16550.
(6) Hydroxymethylbilane <=> Uroporphyrinogen III. Hydroxymethylbilane <=> Uroporphyrinogen III + H2O (R03165, EC 4.2.1.75). Catalysed by uroporphyrinogen-III synthase: SVTN_14510; uroporphyrinogen III methyltransferase / synthase: SVTN_16545.
(7) Uroporphyrinogen III <=> Coproporphyrinogen III. Uroporphyrinogen III <=> Coproporphyrinogen III + 4 CO2 (R03197, EC 4.1.1.37). Catalysed by uroporphyrinogen decarboxylase: SVTN_29185.
(8) Coproporphyrinogen III <=> Protoporphyrinogen IX. Coproporphyrinogen III + 2 S-Adenosyl-L-methionine <=> Protoporphyrinogen IX + 2 CO2 + 2 L-Methionine + 2 5'-Deoxyadenosine (R06895, EC 1.3.98.3). Catalysed by oxygen-independent coproporphyrinogen III oxidase: SVTN_31680.
(9) Protoporphyrinogen IX <=> Protoporphyrin. Protoporphyrinogen IX + 3 Oxygen <=> Protoporphyrin + 3 Hydrogen peroxide (R03222, EC 1.3.3.4). Catalysed by protoporphyrinogen/coproporphyrinogen III oxidase: SVTN_29205. Alternatively: Protoporphyrinogen IX + 3 Quinone <=> Protoporphyrin + 3 Hydroquinone (R09489, EC 1.3.5.3). Catalysed by menaquinone-dependent protoporphyrinogen oxidase: SVTN_00045.
(10) Protoporphyrin <=> Heme. Protoporphyrin + Fe2+ <=> Heme + 2 H+ (R00310, EC 4.98.1.1). Catalysed by protoporphyrin/coproporphyrin ferrochelatase: SVTN_28310.

[Histidine biosynthesis, PRPP => histidine (module M00026, complete in this genome)]
(1) 5-Phospho-alpha-D-ribose 1-diphosphate <=> 1-(5-Phospho-D-ribosyl)-ATP. 1-(5-Phospho-D-ribosyl)-ATP + Diphosphate <=> ATP + 5-Phospho-alpha-D-ribose 1-diphosphate (R01071, EC 2.4.2.17). Catalysed by ATP phosphoribosyltransferase: SVTN_06595.
(2) 1-(5-Phospho-D-ribosyl)-ATP <=> Phosphoribosyl-AMP. 1-(5-Phospho-D-ribosyl)-ATP + H2O <=> Phosphoribosyl-AMP + Diphosphate (R04035, EC 3.6.1.31). Catalysed by phosphoribosyl-ATP pyrophosphohydrolase: hisE (SVTN_06600).
(3) Phosphoribosyl-AMP <=> 5-(5-Phospho-D-ribosylaminoformimino)-1-(5-phosphoribosyl)-imidazole-4-carboxamide. Phosphoribosyl-AMP + H2O <=> 5-(5-Phospho-D-ribosylaminoformimino)-1-(5-phosphoribosyl)-imidazole-4-carboxamide (R04037, EC 3.5.4.19). Catalysed by phosphoribosyl-AMP cyclohydrolase: SVTN_09910.
(4) 5-(5-Phospho-D-ribosylaminoformimino)-1-(5-phosphoribosyl)-imidazole-4-carboxamide <=> N-(5'-Phospho-D-1'-ribulosylformimino)-5-amino-1-(5''-phospho-D-ribosyl)-4-imidazolecarboxamide (R04640, EC 5.3.1.16). Catalysed by phosphoribosyl isomerase A: SVTN_09940.
(5) N-(5'-Phospho-D-1'-ribulosylformimino)-5-amino-1-(5''-phospho-D-ribosyl)-4-imidazolecarboxamide <=> D-erythro-1-(Imidazol-4-yl)glycerol 3-phosphate. N-(5'-Phospho-D-1'-ribulosylformimino)-5-amino-1-(5''-phospho-D-ribosyl)-4-imidazolecarboxamide + L-Glutamine <=> D-erythro-1-(Imidazol-4-yl)glycerol 3-phosphate + 1-(5'-Phosphoribosyl)-5-amino-4-imidazolecarboxamide + L-Glutamate (R04558, EC 4.3.2.10). Catalysed by imidazole glycerol-phosphate synthase subunit HisF: SVTN_09930; imidazole glycerol-phosphate synthase subunit HisH: SVTN_09945.
(6) D-erythro-1-(Imidazol-4-yl)glycerol 3-phosphate <=> 3-(Imidazol-4-yl)-2-oxopropyl phosphate. D-erythro-1-(Imidazol-4-yl)glycerol 3-phosphate <=> 3-(Imidazol-4-yl)-2-oxopropyl phosphate + H2O (R03457, EC 4.2.1.19). Catalysed by imidazoleglycerol-phosphate dehydratase: SVTN_09955.
(7) 3-(Imidazol-4-yl)-2-oxopropyl phosphate <=> L-Histidinol phosphate. L-Histidinol phosphate + 2-Oxoglutarate <=> 3-(Imidazol-4-yl)-2-oxopropyl phosphate + L-Glutamate (R03243, EC 2.6.1.9). Catalysed by histidinol-phosphate aminotransferase: SVTN_08970, SVTN_09960, SVTN_19220.
(8) L-Histidinol phosphate <=> L-Histidinol. L-Histidinol phosphate + H2O <=> L-Histidinol + Orthophosphate (R03013, EC 3.1.3.15). Catalysed by histidinol-phosphatase: SVTN_25245.
(9) L-Histidinol <=> L-Histidinal. L-Histidinol + NAD+ <=> L-Histidinal + NADH + H+ (R03012, EC 1.1.1.23). Catalysed by histidinol dehydrogenase: SVTN_09965.
